One subsystem of Stanieria-Cyanosphaera (paromita98/RECONSTRUCTION-OF-GENOME-SCALE-METABOLIC-MODEL), a genome-scale metabolic model of Stanieria cyanosphaera: 12 reactions and 6 genes.

1. L-Glutamine amidohydrolase, EC 3.5.1.38, 3.5.1.2
   H2O + L-Glutamine => NH3 + L-Glutamate  (cytosol)
   Genes: NC_019748_1_2334683_2334000 and NC_019748_1_3647630_3648247
   KEGG R00256; MetaNetX MNXR100030

2. ATP:L-glutamate 5-phosphotransferase, EC 2.7.2.11
   ATP + L-Glutamate <=> ADP + L-Glutamyl 5-phosphate  (cytosol)
   Genes: NC_019748_1_3544501_3545604
   KEGG R00239; MetaNetX MNXR100277

3. L-glutamate-5-semialdehyde:NADP+ 5-oxidoreductase (phosphorylating), EC 1.2.1.41
   H+ + NADPH + L-Glutamyl 5-phosphate => Phosphate + NADP + L-Glutamate5-semialdehyde  (cytosol)
   Genes: NC_019748_1_1988367_1989584 or NC_019748_1_3974455_3975576
   KEGG R03313; MetaNetX MNXR99896

4. L-Ornithine:2-oxo-acid aminotransferase, EC 2.6.1.13
   2-Oxoglutarate + Ornithine <=> L-Glutamate + L-Glutamate5-semialdehyde  (cytosol)
   KEGG R00667; MetaNetX MNXR102220

5. L-glutamate 5-semialdehyde dehydratase (spontaneous)
   L-Glutamate5-semialdehyde => H2O + H+ + 1-Pyrroline-5-carboxylate  (cytosol)
   KEGG R03314; MetaNetX MNXR99897

6. L-Arginine amidinohydrolase, EC 3.5.3.1
   H2O + L-Arginine => Urea + Ornithine  (cytosol)
   KEGG R00551; MetaNetX MNXR95945

7. L-ornithine:2-oxoglutarate aminotransferase, EC 2.6.1.13
   2-Oxoglutarate + Ornithine => H2O + H+ + L-Glutamate + 3,4-Dihydro-2H-Pyrrole-2-carboxylate  (cytosol)
   KEGG R00668; MetaNetX MNXR106635

8. Carbamoyl-phosphate:L-ornithine carbamoyltransferase, EC 2.1.3.3
   Carbamoylphosphate + Ornithine => Phosphate + H+ + Citrulline  (cytosol)
   KEGG R01398; MetaNetX MNXR102137

9. D-Glutamine amidohydrolase, EC 3.5.1.38, 3.5.1.2
   H2O + D-Glutamine => NH3 + D-Glutamate  (cytosol)
   Genes: NC_019748_1_2334683_2334000 and NC_019748_1_3647630_3648247
   KEGG R01579; MetaNetX MNXR107063

10. (S)-4-Amino-5-oxopentanoate:NADP+ 5-oxidoreductase, EC 1.2.1.41
   NADPH + L-Glutamyl 1-phosphate => Phosphate + NADP + L-Glutamate1-semialdehyde  (cytosol)
   Genes: NC_019748_1_1988367_1989584 or NC_019748_1_3974455_3975576

11. L-erythro-4-Hydroxyglutamate:NAD+ oxidoreductase, EC 1.2.1.88, 1.5.1.12
   2 H+ + NADH + 4-Hydroxy-L-glutamate <=> H2O + NAD + L-4-Hydroxyglutamatesemialdehyde  (cytosol)
   Genes: NC_019748_1_2866264_2867790

12. proline oxidase, EC 1.5.1.2
   L-Proline + Ubiquinone-8 => H+ + 1-Pyrroline-5-carboxylate + Ubiquinol-8  (cytosol)

Subsystem: L-citrulline biosynthesis